Sulfur relay system - Xylella fastidiosa Temecula1
KEGG pathway xft04122
Organism: Xylella fastidiosa Temecula1 (Prokaryotes > Bacteria > other Gammaproteobacteria > Xylella)
Genes are placed on KEGG's reference pathway by orthology. The organism may not use every step.
Class: Genetic Information Processing > Folding, sorting and degradation

## Genes
  trmU (PD_0662): tRNA methyltransferase [K00566; EC 2.8.1.13]
  moeB (PD_1618): molybdopterin biosynthesis protein [K21147; EC 2.7.7.80, 2.7.7.-, 2.8.1.11, 2.8.1.-]
  PD_1878: conserved hypothetical protein [K03154]
